Exchange/demand reaction in Homo sapiens (part 1 of 2)
Subsystem of Naive_SpecificModel_matlab (HelikarLab/COMO), a genome-scale metabolic model of Homo sapiens. It holds 1789 reactions.

- 0.50563 L-Alanine + 0.35926 L-Arginine + 0.27942 L-Asparagine + 0.35261 L-Aspartate + 20.7045 ATP + 0.020401 Cholesterol + 0.011658 Cardiolipin + 0.039036 Cytidine-5'-Triphosphate + 0.046571 L-Cysteine + 0.27519 D-Glucose 6-Phosphate + 0.326 L-Glutamine + 0.38587 L-Glutamate + 0.53889 Glycine + 0.036117 GTP + 20.6508 H2O + 0.12641 L-Histidine + 0.28608 L-Isoleucine + 0.54554 L-Leucine + 0.59211 L-Lysine + 0.15302 L-Methionine + 0.023315 1-Phosphatidyl-1D-Myo-Inositol + 0.15446 Phosphatidylcholine + 0.055374 Phosphatidylethanolamine + 0.002914 Phosphatidylglycerol + 0.25947 L-Phenylalanine + 0.41248 L-Proline + 0.005829 Phosphatidylserine + 0.39253 L-Serine + 0.017486 Sphingomyelin + 0.31269 L-Threonine + 0.013306 L-Tryptophan + 0.15967 L-Tyrosine + 0.053446 Uridine-5'-TrIphosphate + 0.35261 L-Valine => 20.6508 ADP + 20.6508 H+ + 20.6508 Orthophosphate in the cytoplasm. biomass_maintenance, no gene assigned.
- 20.7045 ATP + 0.020401 Cholesterol + 0.011658 Cardiolipin + 0.27519 D-Glucose 6-Phosphate + 20.6508 H2O + 0.023315 1-Phosphatidyl-1D-Myo-Inositol + 0.15446 Phosphatidylcholine + 0.055374 Phosphatidylethanolamine + 0.002914 Phosphatidylglycerol + 0.005829 Phosphatidylserine + 0.017486 Sphingomyelin => 20.6508 ADP + 20.6508 H+ + 20.6508 Orthophosphate in the cytoplasm. biomass_maintenance_noTrTr, no gene assigned.
- 0.50563 L-Alanine [cytoplasm] + 0.35926 L-Arginine [cytoplasm] + 0.27942 L-Asparagine [cytoplasm] + 0.35261 L-Aspartate [cytoplasm] + 20.7045 ATP [cytoplasm] + 0.020401 Cholesterol [cytoplasm] + 0.011658 Cardiolipin [cytoplasm] + 0.039036 Cytidine-5'-Triphosphate [cytoplasm] + 0.046571 L-Cysteine [cytoplasm] + 0.013183 Deoxyadenosine Triphosphate [nucleus] + 0.009442 Deoxycytidine-5'-Triphosphate [nucleus] + 0.009898 Deoxyguanosine-5'-Triphosphate [nucleus] + 0.013091 Deoxythymidine-5'-Triphosphate [nucleus] + 0.27519 D-Glucose 6-Phosphate [cytoplasm] + 0.326 L-Glutamine [cytoplasm] + 0.38587 L-Glutamate [cytoplasm] + 0.53889 Glycine [cytoplasm] + 0.036117 GTP [cytoplasm] + 20.6508 H2O [cytoplasm] + 0.12641 L-Histidine [cytoplasm] + 0.28608 L-Isoleucine [cytoplasm] + 0.54554 L-Leucine [cytoplasm] + 0.59211 L-Lysine [cytoplasm] + 0.15302 L-Methionine [cytoplasm] + 0.023315 1-Phosphatidyl-1D-Myo-Inositol [cytoplasm] + 0.15446 Phosphatidylcholine [cytoplasm] + 0.055374 Phosphatidylethanolamine [cytoplasm] + 0.002914 Phosphatidylglycerol [cytoplasm] + 0.25947 L-Phenylalanine [cytoplasm] + 0.41248 L-Proline [cytoplasm] + 0.005829 Phosphatidylserine [cytoplasm] + 0.39253 L-Serine [cytoplasm] + 0.017486 Sphingomyelin [cytoplasm] + 0.31269 L-Threonine [cytoplasm] + 0.013306 L-Tryptophan [cytoplasm] + 0.15967 L-Tyrosine [cytoplasm] + 0.053446 Uridine-5'-TrIphosphate [cytoplasm] + 0.35261 L-Valine [cytoplasm] => 20.6508 ADP [cytoplasm] + 20.6508 H+ [cytoplasm] + 20.6508 Orthophosphate [cytoplasm]. biomass_reaction_R3D, no gene assigned.
- ATP + H2O => ADP + H+ + Orthophosphate in the cytoplasm. DM_atp_c_, no gene assigned.
- H+ [extracellular] + 1D-Myo-Inositol 1-Phosphate [extracellular] <=> H+ [cytoplasm] + 1D-Myo-Inositol 1-Phosphate [cytoplasm]. Transport of Myo-Inositol 1-Phosphate, Proton Symport, no gene assigned. These results demonstrate the inhibitory influence of IP3-IP6 on the uptake and transport of Fe and Zn and suport the usefulnes of the Caco-2 human cel line as an apropriate model for evaluating the efects of specifc dietary factors on trace metal bioavailabilty.
Boundary reactions, cytoplasm, leaves the system: 12-Dehydrocholic acid; 12-Oxodeoxycholic acid; 12oxo-3alpha,7alpha-Dihydroxy-5beta-cholan-24-oic acid; 3-Dehydrochenodeoxychollyc acid; 7oxo-3alpha-hydroxy-5beta-cholan-24-oic acid; 3-Dehydrocholic acid; 3oxo-7alpha,12alpha-Dihydroxy-5beta-cholan-24-oic acid; 3-dehydro-Deoxycholate; 3-dehydro-Lithocholate; 4-Aminobutanoate; 4-S-Glutathionyl-5,6-Dihydroxyindoline; 5-S-Cysteinyldopamine; 6-Hydroxydopamine-Quinone; 7-Dehydrochenodeoxycholic acid; 7oxo-3alpha-hydroxy-5beta-cholan-24-oic acid; 7-Dehydrocholic acid; 7-Oxodeoxycholic acid; 7oxo-3alpha,12alpha-Dihydroxy-5beta-cholan-24-oic acid; Acetylcholine; Adenosine-5'-Diphosphate-D-Ribose 2-Phosphate; Adrenaline; 2-Oxoglutarate; Anthranilate; L-Ascorbate; Alpha-Tocotrienol; Band Membrane Protein (Methylated, Universal, Erythrocyte -> 2.1,3,4.1); Beta-Tocopherol; N-Acetylmethionine; Cholic acid-24glucuronide, CA-24G; Cholic acid 3-sulfate; Chenodeoxycholic acid-24glucuronide, CDCA-24G; Chenodeoxycholic acid-3glucuronide, CDCA-3G; 5-S-Cysteinyldopa; 5,6-Indolequinone-2-Carboxylate; Dopaminochrome; 5-S-Glutathionyl-Dopamine; 5-S-Glutathionyl-L-Dopa; Coprostanol; Deoxycholic acid-24glucuronide, CDA-24G; Deoxycholic acid-3glucuronide, CDA-3G; Deoxycholic acid 3-sulfate; Dopamine; Folate; Formate; D-Galactosamine; Glycocholic acid 3-sulfate; Glycochenodeoxycholic acid 3-sulfate; Glycodeoxycholic acid 3-sulfate; Glycoursodeoxycholic acid 3-sulfate; Hyocholic acid-24glucuronide, HCA-24G; Hyocholic acid-6glucuronide, HCA-6G; Hyodeoxycholic acid-24glucuronide, HDCA-24G; Hyodeoxycholic acid-6glucuronide, HDCA-6G; 2-Hydroxyhexadecanal; Histamine; Hyocholic acid; gamma-Muricholate; Isochenodeoxycholic acid; 3beta,7alpha-Dihydroxy-5beta-cholanic acid; Indole-5,6-Quinone; Isochenodeoxycholic acid; 3beta,7alpha,12alpha-Trihydroxy-5beta-cholanic acid; Potassium; 2-Keto-3-Deoxy-D-Glycero-D-Galactononic Acid; Kynurenic Acid; Lithocholic acid-24glucuronide, CDCA-24G; Lithocholic acid-3glucuronide, CDCA-3G; Lithocholic acid 3-sulfate; L-Cystine; L-Kynurenine; Melanin; 1D-Myo-Inositol 1,3,4,5-Tetrakisphosphate; 1D-Myo-Inositol 1,3,4-Trisphosphate; 1D-Myo-Inositol 1,4,5-Trisphosphate; (1R,2R,3R,4R,5R,6S)-2,3,5,6-Tetrahydroxy-4-(Phosphonatooxy)Cyclohexyl Phosphate; Menaquinone-10; Menaquinone-11; Menaquinone-7; Menaquinone-8; Menaquinone-9; Myelin Sheath; Sodium; Nicotinamide; Nitrite; Norepinephrine; Phosphatidylcholine; Phosphocreatine; Phosphatidylethanolamine; Phytosphingosine-1-Phosphate; (R)-Pantothenate; Spermine; Serotonin; Taurine; Taurocholic acid 3-sulfate; Taurochenodeoxycholic acid 3-sulfate; Taurodeoxycholic acid 3-sulfate; Taurohyocholic acid; N-(3alpha,6alpha,7alpha-Trihydroxy-5beta-cholan-24-oyl)taurine; Tachysterol 3; Tauroursodeoxycholic acid 3-sulfate; Tyramine; Ursocholic acid; 3alpha,7beta,12alpha-Trihydroxy-5beta-cholan-24-oic acid; 3alpha,7beta,12alpha-Trihydroxy-5beta-cholanic acid; 7beta-Hydroxyisocholic acid; 7-Epicholic acid; Ursodeoxycholic acid 3-sulfate; (+)-Gama-Tocopherol.
Boundary reactions, nucleus, leaves the system: 13-Cis-Oxo-Retinoic Acid; 13-Cis-Retinoate; 15S-Hydroperoxyeicosatetraenoate; Calcitriol; 4-Aminobutanoate; Biotin; Deoxyadenosine Triphosphate; Deoxycytidine-5'-Triphosphate; Deoxyguanosine-5'-Triphosphate; Deoxythymidine-5'-Triphosphate; Gda1 Hs; Ganglioside Gm1; 4 Hydroxy Retinoic Acid; Iinosine-5'-Triphosphate; 4-Oxo-13-Cis-Retinoate; 1-Phosphatidyl-1D-Myo-Inositol 3,5-Bisphosphate; All-Trans-Retinoate; (2S,3R)-2-Azaniumyl-3-Hydroxyoctadecyl Phosphate; Sphingosine 1-Phosphate.
Boundary reactions, endoplasmic_reticulum, leaves the system: 15S-Hydroperoxyeicosatetraenoate; 5(S)-Hydroperoxyeicosatetraenoic Acid; Deacylated-(Phosphoethanolaminyl-Dimannosyl),(Phosphoethanolaminyl)-Mannosyl-Glucosaminyl-Acylphosphatidylinositol; Deacylated-Glycophosphatidylinositol (Gpi)-Anchored Protein; Ethanolamine Phosphate; Glycophosphatidylinositol (Gpi) Signal Sequence (C-Terminal Peptide); M3Gacpail Prot Heparan Sulfate; ({[(mannosyl),(phosphoethanolaminyl)]-dimannosyl},{phosphoethanolaminyl})-mannosyl-glucosaminyl-acylphosphatidylinositol-Protein (M4B); Sodium; Phosphatidylethanolamine; Palmitoyl Coenzyme A (N-C16:0 Coenzyme A).
Boundary reactions, peroxisome, leaves the system: 15S-Hydroperoxyeicosatetraenoate; Sodium.
Boundary reactions, mitochondrion, leaves the system: 1-Alpha,24R,25-Trihydroxyvitamin D2; Trans-4-Hydroxy-L-Proline; Biotin; Cob(Ii)Alamin; Deoxyadenosine Triphosphate; Deoxycytidine-5'-Triphosphate; Deoxyguanosine-5'-Triphosphate; Deoxythymidine-5'-Triphosphate; Gd3; Thiamin.
Boundary reactions, lysosome, leaves the system: Protein Asparagine; Gd3; Protein-Linked Serine Residue (Glycosaminoglycan Attachment Site); Protein-Linked Serine Or Threonine Residue (O-Glycosylation Site).
Boundary reactions, Golgi, leaves the system: Core 5; Core 7; Core 8; Disialyl-T Antigen; Gd3; GlcNac-Alpha-1,4-Core 2; Potassium; ((N-Acetyl-D-Glucosaminyl)5-(Alpha-D-Mannosyl)2-Beta-D-Mannosyl-Diacetylchitobiosyl)-L-Asparagine (Protein); Sodium; Sialyl-Tn Antigen; T-Antigen (Core 1).
Boundary reactions, extracellular, leaves the system: 10-Formyltetrahydrofolate; 10-Formyltetrahydrofolate-[Glu](5); 10-Formyltetrahydrofolate-[Glu](6); 10-Formyltetrahydrofolate-[Glu](7); Fatty Acid 11-Cis-Retinol; 11-Deoxycortisol; 11-Deoxycorticosterone; 1,2-Diacyl-Sn-Glycerol (Didodecanoyl, N-C12:0); 12-Dehydrocholic acid; 12-Oxodeoxycholic acid; 12oxo-3alpha,7alpha-Dihydroxy-5beta-cholan-24-oic acid; 12 Hydroxy Arachidonic Acid; 12-Hydroperoxyeicosa-5,8,10,14-tetraenoate; 12-HT or M-VI, 12-hydroxy tacrolimus; (R)-Propane-1,2-Diol; 13-Cis-Retinoate; 13-Cis-Retinoyl Glucuronide; 13,31-O-Didesmethyl-tacrolimus; Trimethylenediaminium; 13-O-desmethyl tacrolimus, 13-DMT or M-I; 1,4-Dihydroxy-midazolam; 13,15-O-didesmethyl tacrolimus; 15, 31-O-Didesmethyl-tacrolimus; 15-DMT or M-III, 15-O-desmethyl tacrolimus; 15S-Hydroperoxyeicosatetraenoate; 15-Keto-Prostaglandin F2A; 17Alpha-Hydroxypregnenolone; 17Alpha-Hydroxyprogesterone; 18 Hydroxy Arachidonic Acid; 1-Alpha,25-Dihydroxyvitamin D2; Calcitriol; 1 Acyl Phosphoglycerol; 1-hydroxy S-ibuprofen; 1-hydroxy S-ibuprofen-glucuronide; 1'-OH-midazolam-glucuronide; 1-Methylnicotinamide; 1'-OH-midazolam; 21-Hydroxypregnenolone; 2,3-Cyclic Uridine-5'-Monophosphate; 24R,25-Dihyoxyvitamin D2; (24R)-24,25-Dihydroxycalciol; 2-Hydroxy-4-Nitrophenolate; 25-Hydroxyvitamin D2; Calcidiol; 2-Hydroxy-3-Methyl-Valerate; 2-hydroxy-atorvastatin-acid / ortho-hydroxy-atorvastatin acid; 2-hydroxy-atorvastatin-acyl-glucuronide; 2-hydroxy-atorvastatin-lactone / ortho-hydroxy-atorvastatin lactone; 2-hydroxy-atorvastatin-lactone-glucuronide; 2-Hydroxybutyrate; 2-hydroxy-R-ibuprofen; 2-hydroxy-S-ibuprofen; 2-hydroxy S-ibuprofen-glucuronide; 2-Hydroxy-Isovalerate; 2-Hydroxyphenylacetate; 2-Methyl-3-Hydroxy-Butyrate; 2-Methyl-3-Hydroxy-Valerate; 2-Methylcitrate; 2-Oxobutanoate; 2-Oxoadipate; 2-Phospho-D-Glycerate; 31-DMT or M-II, 31-O-desmethyl tacrolimus; 3,4-Dihydroxymandelate; 3,4-Dihydroxyphenylethyleneglycol; 3,4-Dihydroxyphenylethanol; (3,4-Dihydroxyphenyl)Acetate; L-Dopa; 3-(4-Hydroxyphenyl)Lactate; 3-(4-Hydroxyphenyl)Pyruvate; 3,5-Cyclic Guanosine Monophosphate; 3'-alpha,5'beta-dihydroxy-pravastatin / 3'-alpha5'beta6'beta-trihydroxy pravastatin; 3,5-Diiodo-L-Tyrosine; 3',5'-dihydrodiol-simvastatin-lactone form; (S)-3-Aminoisobutyric Acid; D-3-Amino-Isobutanoate; 3-Hydroxy Butyryl Carnitine; 3-Hydroxydodecanoylcarnitine; 3-Hydroxydecanoylcarnitine; 3-Dehydrochenodeoxychollyc acid; 7oxo-3alpha-hydroxy-5beta-cholan-24-oic acid; 3-Dehydrocholic acid; 3oxo-7alpha,12alpha-Dihydroxy-5beta-cholan-24-oic acid; 3-dehydro-Deoxycholate; 3-dehydro-Lithocholate; 3-Hydroxy-3-Methyl-Glutarate; 3-Hydroxy-Adipate; 3-Hydroxyanthranilate; 3-Hydroxyhexadecenoylcarnitine; 3-Hydroxyhexadecanoylcarnitine; 3-hydroxy R-ibuprofen; 3-hydroxy S-ibuprofen; 3-hydroxy S-ibuprofen-glucuronide; 3-Hydroxyisovaleric Acid; 3''-hydroxy-lovastatin acid form; 3-Hydroxy-2-Methylpropanoate; 3-Hydroxypropionate; 3-(3-Hydroxy-Phenyl)Propionate; 3-(3-Hydroxy-Phenyl)Propionate Hydroxy Derivative Glucuronide; 3'-S-hydroxy-pravastatin; 3'-S-hydroxy-pravastatin-tetranor; 3'-hydroxy-simvastatin-acid form; 3-alpha-iso-pravastatin; 3-Iodo-L-Tyrosine; 3-Hydroxy-Isovaleryl Carnitine; 3-Methyl-Glutaconate; 3-Methyl-Glutarate; 3-Methylhistidine; 3-Methylimidazoleacetic Acid; 3-Methyl-2-Oxobutanoate; 3-Methyl-2-Oxopentanoate; 3-Methoxy-4-Hydroxymandelate; 3-Methoxytyramine; 3-Methyl-Thio-Propionate; 3-Hydroxyoctadecadienoylcarnitine; 3-Hydroxyoctadecanoyl Carnitine; 3-Hydroxy-Octadecenoyl Carnitine; 3-hydroxy-acetaminophen; 3-Hydroxy-Glutarate; 3-Hydroxy-Sebacic Acid; 3-Hydoxy-Suberic Acid; 3-Phospho-D-Glycerate; 3-Hydroxy-Tetradecanoyl Carnitine; 3-Hydroxy Tetradecenoyl-7-Carnitine; 3-Hydroxy Trans7,10-Hexadecadienoyl Carnitine; 3-Hydroxy Trans5,8Tetradecadienoyl Carnitine; 3-Ureidoisobutyrate; 3-Uridine-5'-Monophosphate; 4-Acetamidobutanoate; 4-Aminobutanoate; 4-Aminobutanal; 4-beta-OH-gliclazide; 4-S-Glutathionyl-5,6-Dihydroxyindoline; 4-hydroxy-atorvastatin-acid / para-hydroxy-atorvastatin acid; 4-hydroxy-atorvastatin-lactone / para-hydroxy-atorvastatin lactone; 4-Hydroxybenzoate; 4-Hydroxy Debrisoquine; 4-OH-midazolam-glucuronide; 4-Hydroxyphenylacetate; Trans-4-Hydroxy-L-Proline; 4-Methyl-2-Oxopentanoate; 4-Methylpentanal; 4-Hydroxy Tolbutamide; 4-Nitrophenolate; 4-Nitrophenyl Sulfate; 4-Hydroxy-Butyrate; 4-OH-midazolam; 4-Pyridoxate; 4-(Trimethylammonio)Butanoate; 3-keto-5,6,-dihydroxy-pravastatin; 5,6-Dihydrothymine; 5,6-Dihydrouracil; 5,6-epoxy-3-alpha-iso-pravastatin; 5-Amino-2-Oxopentanoic Acid; 17Beta-Hydroxy-5Alpha-Androstan-3-One.
Boundary reactions, extracellular, leaves the system: 5Alpha-Dihydrotestosterone Glucuronide; 5Alpha-Dihydrotestosterone Sulfate; 5-Amino-4-Oxopentanoate; 5-S-Cysteinyldopamine; Pentaglutamyl Folate (Dhf); 5,8,11,14,17-Eicosapentenoic Acid; 5-Formyltetrahydrofolate; 5-Guanidino-2-Oxopentanoic Acid; 5-Hydroxy Omeprazole; 5-Hydroxyindoleacetate; 5(S)-Hydroperoxyeicosatetraenoic Acid; 5-Hydroxy-L-Tryptophan; 5-Methylthioadenosine; 5-Methyltetrahydrofolate; 5-hydroxy-fluvastatin; 5-hydroxy-fluvastatin-glucuronide; 5-Hydroxyhexanoic Acid; 5-Oxoprolinate; Pentaglutamyl Folate (Thf); 6-alpha-OH-gliclazide; 6-beta-OH-gliclazide; 6-beta-OH-gliclazide-glucuronide; 6'-beta-carboxy-simvastatin-acid form; Hexaglutamyl Folate (Dhf); 6-epipravastatin; 6'-beta-hydroxy-lovastatin lactone form; 6'-beta-hydroxy-methyl-simvastatin-acid form; 6-Hydroxymelatonin; 6'-beta-hydroxy simvastatin acid; 6-Beta-Hydroxy Testosterone; 6'-exomethylene-lovastatin-acid form; 6'-exomethylene-lovastatin lactone form; 6-hydroxy-fluvastatin; 6-hydroxy-fluvastatin-glucuronide; Hexaglutamyl Folate (Thf); 7-alpha-OH-gliclazide; 7-beta-OH-gliclazide; 7-beta-OH-gliclazide-glucuronide; 7-Dehydrochenodeoxycholic acid; 7oxo-3alpha-hydroxy-5beta-cholan-24-oic acid; 7-Dehydrocholic acid; 7-Oxodeoxycholic acid; 7oxo-3alpha,12alpha-Dihydroxy-5beta-cholan-24-oic acid; Cholesta-5,7-Dien-3Beta-Ol; Heptaglutamyl Folate (Dhf); 7-hydroxy-3-alpha-iso-pravastatin; 7-Ketolithocholate; 7-Hydroxy-Octanoate; Heptaglutamyl Folate (Thf); Fatty Acid 9-Cis-Retinol; Ammonioacetone; L-Arabinitol; D-Arabitol; Acetate; Acetoacetate; Acetaldehyde; Acetone; N-Acetyl-D-Galactosamine; Type Iiia Glycolipid; Type Iiiab; N-Acetyl-D-Glucosamine; N-Acetyl-L-Glutamate; Acetyl-Glycine; Acetylcholine; Acetylhomoserine; Acetyl Isoleucine (Chemspider Id: 9964364); N-Acetylleucine; Acetyl-L-Lysine; N-Acetyl-D-Mannosamine; acetaminophen/paracetamol; Acetaminophen glucuronide; acetaminophen-glutathione-conjugate; Sialyl-(1,3)-Sialyl-(2,6)-Galactosylgloboside; Salyl-(2,3)-Sialyl-(2,6)-Galactosylgloboside; 3',8'-LD1; Disialyl-Galactosylgloboside; N-Acetylneuraminate; Vi3Neuac-Nlc6Cer; N(2)-Acetyl-L-Ornithine; O-Acetylcarnitine; Acetyl-Threonine; N-Acetyl-Tyrosine; Adenine; Adenosine; Adenosine Diphosphate; Adipic Acid; Adenosine-5'-Diphosphate-D-Mannose; 2-Hydroxyadipic Acid; Adenosine-5'-Diphosphate-D-Ribose 2-Phosphate; Adenosine-5'-Diphosphate-Ribose; Adrenic Acid; Adrenaline; Aflatoxin B1; Agmatine; 3Alpha-Hydroxy-5Beta-Androstan-17-One; 3Alpha-Hydroxy-5Beta-Androstan-17-One 3-Glucosiduronic Acid; S-Adenosyl-L-Homocysteine; 7,8-Dihydroneopterin 3-Triphosphate; 5-Amino-1-(5-Phospho-D-Ribosyl)Imidazole-4-Carboxamide; 1-Alkyl 2-Lysoglycerol 3-Phosphocholine; 2-Oxoglutarate; D-Alanyl-D-Alanine; Alanyl-Arginyl-Cysteine; Alanyl-Arginyl-Glycine; Alanyl-Asparaginyl-Leucine; Alanyl-Glycyl-Lysine; Alanyl-Histidyl-Alanine; Alanyl-Lysine-Threonine; Aldosterone; allopurinol; Allantoin; AM19 (cyclosporine); AM1A4N (cyclosporine); AM1Ac (cyclosporine); AM1A (cyclosporine); AM1AL (cyclosporine); AM1c4N9 (cyclosporine); AM1c9 (cyclosporine); AM1c (cyclosporine); AM1c-glucuronide (cyclosporine); AM1 (cyclosporine); AM4N9 (cyclosporine); AM4N (cyclosporine); AM9 (cyclosporine); S-Adenosyl-L-Methionine; S-Adenosylmethioninamine; Adenosine Monophosphate; 19-Hydroxyandrost-4-Ene-3,17-Dione; 5Alpha-Androstane-3,17-Dione; Androst-4-Ene-3,17-Dione; Androsterone; Androsterone 3-Glucosiduronic Acid; Anthranilate; Antipyrine; Alpha-Pinene Oxide; (+)-Alpha-Pinene; (20S)-20-Hydroxypregn-4-En-3-One; Aquacob(III)Alamin; L-Arabinose; Arachidic Acid; Arachidoyl Coenzyme A; Arachidonate; O-Arachidonoyl Ethanolamine; D-Arginine; Arginyl-Alanyl-Alanine; Arginyl-Alanine-Phenylalanine; Arginyl-Alanyl-Threonine; Arginyl-Arginine; Arginyl-Arginyl-Lysine; Arginyl-Arginyl-Metheonine; Arginyl-Cystinyl-Glycine; Arginyl-Cystinyl-Serine; Arginyl-Glutamyl-Glutamate.
Boundary reactions, extracellular, leaves the system: Arginyl-Glutamyl-Proline; Arginyl-Glycyl-Glycine; Arginyl-Histidyl-Threonine; Arginyl-Leucyl-Phenylalanine; Arginyl-Lysyl-Aspartate; Arginyl-Phenylalanine-Arginine; Arginyl-Prolyl-Methionine; Arginyl-Prolyl-Threonine; Arginyl-Seryl-Serine; L-Arginosuccinic Acid; Argtyrval; Arginyl-Valyl-Cysteine; Arginyl-Valyl-Tryptophan; L-Ascorbate; Asparaginyl-Asparaginyl-Arginine; Asparaginyl-Cysteinyl-Cysteine; Asparaginyl-Methionyl-Proline; Asparaginyl-Phenylalanyl-Aspartate; Asparaginyl-Phenylalanyl-Cysteine; Asparaginyl-Tyrosyl-Glycine; Asparaginyl-Tyrosyl-Phenylalanine; Asparaginyl-Tyrosyl-Threonine; Asparaginyl-Alanyl-Arginine; Aspartyl-Asparaginyl-Glutamate; Aspartyl-Glutamate; Aspartyl-Glutamyl-Proline; Aspartyl-Glutamyl-Tryptophan; Aspartyl-Histidyl-Cysteine; Aspartyl-Histidyl-Proline; Aspartyl-Lysyl-Glutamate; Aspartyl-Lysyl-Histidine; Aspartyl-Methionyl-Aspartate; Aspartyl-Prolyl-Lysine; Aspartyl-Valyl-Asparagine; Adenosine Triphosphate; atorvastatin-acid; atorvastatin-lactone; (+)-Alpha-Tocopherol; Alpha-Tocotrienol; Beta-Glucans; N-Benzoylglycinate; (R)-3-Hydroxybutyrate; Bis(Beta-Glucosyluronate)Bilirubin; Mono(Glucosyluronic Acid)Bilirubin; Bilirubin; Biliverdin; Biocytin; Biotin; Butyrate; Beta-Tocopherol; Benzoate; Nonanoic Acid; (S)-2-Aminobutanoate; Xanthurenic Acid; Chenodeoxycholate; N-Acetylmethionine; 5Alpha-Pregnane-3,20-Dione; 13-L-Hydroperoxylinoleic Acid; 5-Hydroxyeicosatetraenoate; (5Z,9E,14Z)-(8Xi,11R,12S)-11,12-Epoxy-8-Hydroxyicosa-5,9,14-Trienoate; 2-Hydroxyestrone; 2-Methoxyestrone; 16Alpha-Hydroxyestrone; 2-Hydroxyestradiol; 2-Methoxyestradiol-17Beta; Uroporphyrin I; Coproporphyrin I; Coproporphyrin Iii; Prostaglandin J2; Lipoxin A4; Lipoxin B4; (-)-Salsolinol; Picolinic Acid; Decenoyl Carnitine; Decanoyl Carnitine; Sebacoyl Carnitine; Anandamide; Dodecanedioyl Carnitine; 2-Arachidonoylglycerol; 5,6-Epoxy-8,11,14-eicosatrienoic Acid; 8,9-Epoxyeicosatrienoic Acid; 11,12-Epoxyeicosatrienoic Acid; 14,15-Epoxy-5,8,11-Eicosatrienoic Acid; 9,10-Epoxyoctadecenoic acid (9(10)-EpOME); (9Z)-12,13-Epoxyoctadecenoic acid (12(13)-EpOME); Hexadecanedioic Acid Mono-L-Carnitine Ester; Malonyl Carnitine; Butyryl Carnitine; Succinyl Carnitine; Tiglyl Carnitine; Glutaryl Carnitine; Hexanoyl Carnitine; Adipoyl Carnitine; Octenoyl Carnitine; Octanoyl Carnitine; Suberyl Carnitine; Cholic acid-24glucuronide, CA-24G; Cholic acid 3-sulfate; N-Carbamoyl-Beta-Alaninate; 3,5-Cyclic Adenosine Monophosphate; Caproic Acid; R-carboxy ibuprofen; S-carboxy ibuprofen; S-carboxy ibuprofen glucuronide; Carnosine; Beta-Carotene; (-)-Trans-Carveol; N-Carbamoyl-L-Aspartate; Chenodeoxycholic acid-24glucuronide, CDCA-24G; Chenodeoxycholic acid-3glucuronide, CDCA-3G; Cytidine-5'-DIphosphate; Cytidine-5'-Diphosphate-Ethanolamine; Alloxan; Malonic Dialdehyde; 6-Oxo-Prostaglandin F1Alpha; 5Beta-Cholestane-3Alpha,7Alpha,12Alpha,24S,25-Pentol; N-Acetyl-L-Cysteine; 17Alpha-Hydroxypregnenolone Sulfate; Homocysteine Thiolactone; 11-Dehydrothromboxane B2; N-Acetyl-L-Asparagine; 9-Cis-Retinoate; 5-Hydroxytryptophol; 3'-Carboxy-Alpha-Chromanol; Gama-Carboxyethyl-Hydroxychroman; Spermine Monoaldehyde; Spermine Dialdehyde; Spermidine Monoaldehyde 1; Spermidine Monoaldehyde 2; Spermidine Dialdehyde; Cyanosulfurous Acid Anion; 4-Hydroxy-2-Nonenal; 3-Methylcrotonoylglycine; Beta-Hydroxy-Beta-Methylbutyrate; 9,10-Hydroxyoctadec-12(Z)-Enoate; 12,13-Hydroxyoctadec-9(Z)-Enoate; 6,7-Dihydroxy-1,2,3,4-Tetrahydroisoquinoline; 3-O-Methyldopa; 5Alpha-Androstane-3Alpha,17Beta-Diol; Allopregnanolone; 3-Oxodocosanoyl Coenzyme A; 6-Trans-Leukotriene B4 (5S,12R-Dihydroxy-6E,8E,10E,14Z-Eicosatetraenoic Acid); 11-Cis-Eicosenoate; 15-Hydroxy-(8Z,11Z,13E)-Eicosatrienoate; Quinonoid Dihydrobiopterin; Maltononaose; Maltodecaose; Beta-Casomorphin; Neocasomorphin; Apelin-13.
Boundary reactions, extracellular, leaves the system: O-Methylhippurate; Hypochlorous Acid; Beta-Casomorphin (1-6); Neocasomorphin (1-5); Apelin (1-12); 15-Deoxy-Prostaglandin J2; Nitryl Chloride; N-Methylsalsolinol; Isovalerylglycine; Isobutyrylglycine; 2-Methylbutyrylglycine; 5-S-Glutathionyl-Dopamine; 21-Hydroxyallopregnanolone; 15-Deoxy-Pgd2; 1,2-Dehydrosalsolinol; Peroxynitrite; Kinetensin; Kinetensin 1-3; Kinetensin 1-7; Kinetensin 1-8; Kinetensin 4-8; Neuromedin N; Neuromedin N (1-4); Alpha-Cehc-Glucuronide; Gama-Cehc-Glucuronide; N-Acetyl-Seryl-Aspartyl-Lysyl-Proline; N-Acetyl-Seryl-Aspartate; Lysyl-Proline; Androsterone Sulfate; 5-Methoxytryptophol; 5,12,20-Trihete; 15R-Hydroxy-5Z,8Z,11Z,13E,17Z-Eicosapentaenoic Acid; 15(S)-(15R)-15-Hydroxyeicosa-5Z,8Z,11Z,13E,17Z-Pentaenoate; Leukotriene B5; (+-)-5-Hydroxy-6E,8Z,11Z,14Z,17Z-Eicosapentaenoic Acid; 18R-Hydroxy-5Z,8Z,11Z,14Z,16E-Eicosapentaenoic Acid; 5,15-Dihydroxyeicosatetraenoic Acid; 14,15-Dihete; L-Cysteinylglycine; Choline; Cholate; Choline Phosphate; Cholesterol; Cholesterol Sulfate; Chitin; Citrate; L-Citrulline; Docosapentaenoic Acid; Cytidine 5'-Monophosphate; Cytidine-5'-Monophosphate-N-Acetyl-Beta-Neuraminate; Coenzyme A; Cocaine; Coprostanol; Core 4; Core 5; Core 7; Core 8; Cortisone; Coumarin; Creatine; carboxy-gliclazide; N-Acylsphingosine; Ceramide 1-Phosphate; L-Carnitine; Creatinine; Cortisol; Corticosterone; Cervonic Acid, C22:6 N-3; cerivastatin; cerivastatin-M1; cerivastatin-M23; cerivastatin-M24; cyclosporine; cyclosporine-sulphate; Cytosine; Chondroitin Sulfate A (GalNac4S-Glca) Proteoglycan; Chondroitin Sulfate B / Dermatan Sulfate (Idoa2S-GalNac4S) Proteoglycan; Chondroitin Sulfate C (GalNac6S-Glca) Proteoglycan; Chondroitin Sulfate D (GlcNac6S-Glca2S) Proteoglycan; Chondroitin Sulfate E (GalNac4,6Dis-Glca) Proteoglycan; Cytidine-5'-Triphosphate; Hydrogen Cyanide; Cyanate; cysteine-conjugate-acetaminophen; Cysteamine; Cystyl-Asparaginyl-Methionine; Cystyl-Aspartyl-Phenylalanine; Cystyl-Cysteine; Cystyl-Glutaminyl-Methionine; Cystyl-Glutamyl-Histidine; Cystyl-Glutamyl-Tryptophan; Cystyl-Leucyl-Threonine; Cystyl-Seryl-Methionine; L-Cystathionine; Cystyl-Tyrosyl-Asparagine; Cytidine; 2-Deoxyadenosine; Diglyceride; Deoxycholic acid-24glucuronide, CDA-24G; Deoxycholic acid-3glucuronide, CDA-3G; Deoxycholic acid 3-sulfate; Deoxycholate; Deoxycytidylic Acid; (4Z,7Z,10Z,13Z,16Z)-Docosa-4,7,10,13,16-Pentaenoic Acid; Deoxycytidine; Dodecanoic Acid; Dodecenoyl Carnitine; Lauroyl Carnitine; Debrisoquine; Decadienoyl Carnitine; deoxy-fluvastatin-dinor; N-desisopropyl-fluvastatin; Glycochenodeoxycholate; Dgmp; Deoxyguanosine; Deoxyguanosine-5'-Triphosphate; Glycerone; Dihydroxyacetone Phosphate; 6,7-Dihydrobiopterin; 3Alpha,7Alpha-Dihydroxy-5Beta-Cholestanate; Dehydroascorbide; 3Beta-Hydroxyandrost-5-En-17-One; 3Beta-Hydroxyandrost-5-En-17-One 3-Sulfate; 7,8-Dihydrofolate; dehydro-gliclazide; C12:0-Ethanolamide, Didecanoyl Ethanolamide; Digalactosylceramidesulfate; Dihomo-Gamma-Linolenoyl Ethanolamide; Deoxyinosine; Deoxyinosine-5'-Triphosphate; Dihomo-Gamma-Linolenate; Demethylated Antipyrine; N,N-Dimethylglycine; 2,6 Dimethylheptanoyl Carnitine; 13-Docosenoate; Docosahexaenoyl Ethanolamide; Docosanoic Acid; Docosanedioicacid; Docosatetraenoyl Ethanolamide (22:4, Delta 7, 10, 13, 16); Dodecanedioic Acid; Dolichol, Human Liver Homolog; Dopamine; Dopamine-3-O-Glucuronide; Dopamine-4-O-Glucuronide; Dopamine 4-O-Sulphate; Dopamine 3-O-Sulfate; Dephospho Coenzyme A; 2-Deoxy-D-Ribose; Desmosterol; desacyl dehydro-pravastatin.
Boundary reactions, extracellular, leaves the system: Disialyl-T Antigen; Deoxythymidine-5'-Diphosphate; Deoxythymidine-5'-Phosphate; Deoxythymidine-5'-Triphosphate; Deoxyuridine; Phosphorylase-Limit Dextrin (Glycogenin-1,6{4[1,4-Glc], 4[1,4-Glc]}); Aflatoxin B1 Exo-8,9-Epoxide; 16Alpha-Hydroxydehydroepiandrosterone; Ebastine; Hydroxylated Ebastine; Ecgoninium Methyl Ester; Trans,Cis,Cis-2,11,14-Eicosatrienoic Acid; Omega-3-Arachidonic Acid; (9E)-Octadecenoic Acid; Elaidic carnitine; 31-O-Desmethyl,19-Hydroxy,37, 39-Epoxy-tacrolimus; Estradiol; 17Beta-Estradiol 3-Glucosiduronic Acid; Estriol; 16-Glucuronide-Estriol; Estrone; Estrone 3-Glucosiduronic Acid; Estrone 3-Sulfate; Ethanolamine; Ethanolamine Phosphate; Ethylmalonic Acid; Ethanol; F1Alpha; Flavin Adenine Dinucleotide Oxidized; Formaldehyde; D-Fructose 1,6-Bisphosphate; Iron (Fe3+); Flavin Mononucleotide; Formyl-N-Acetyl-5-Methoxykynurenamine; Folate; Formate; N-Formimidoyl-L-Glutamate; D-Fructose; L-Fucose; Iii3Fuc-Nlc6Cer; Lea Glycolipid; (Gal)2 (GalNac)1 (Glc)1 (GlcNac)1 (LFuc)2 (Cer)1; Iv3-A-Neuac,Iii3-A-Fuc-Nlc4Cer; Iv3-A-Neu5Ac,Iii4-A-Fuc-Lc4Cer; Ley Glycolipid; V3Fuc,Iii3Fuc-Nlc6Cer; (Gal)4 (Glc)1 (GlcNac)3 (LFuc)3 (Cer)1; (Gal)3 (Glc)1 (GlcNac)2 (LFuc)3 (Cer)1; Leb Glycolipid; Lacto-N-Fucopentaosyl Iii Ceramide; (Gal)3 (Glc)1 (GlcNac)1 (LFuc)2 (Cer)1; Fucosyl Galactosylgloboside; Fumarate; fluvastatin; des-isopropyl-dihydro-fluvastatin-tetranor; des-isopropyl-dihydro-fluvastatin-tetranor-glucuronide; D-Glucose 1-Phosphate; Glycerophosphocholine; D-Galactose; Gal-GlcNac-Gal Globoside; D-Galactosamine; (Gal)3 (Glc)1 (GlcNac)1 (LFuc)1 (Cer)1; (Gal)4 (Glc)1 (GlcNac)2 (LFuc)1 (Cer)1; (Gal)6 (Glc)1 (GlcNac)3 (LFuc)2 (Cer)1; Gal-Gal-Gal-Gal-Gal-Glc-Cer; D-Galactosyl-N-Acylsphingosine; Galactitol; D-Glucosamine; Globoside; Glycocholic acid 3-sulfate; Glycochenodeoxycholic acid 3-sulfate; Glycocholate; N-Acetylneuraminosyl-D-Galactosyl-N-Acetyl-D-Galactosaminyl-(N-Acetylneuraminosyl)-D-Galactosyl-D-Glucosylceramide Dianion; Gd1Beta; Gd1C; GalNac-Beta1->4(Neuac-Alpha2->8Neuac2->3)Gal-Beta1->4Glc-Beta1->1'Cer; Gd3; Glycodeoxycholic acid 3-sulfate; Guanosine-5'-Diphosphate; glucuronide-conjugate of 3-methoxy-acetaminophen; D-Gluconate; D-Glucarate; D-Glucuronate; Beta Glucan-Glycocholate Complex; Glutaminyl-Asparaginyl-Glutamine; Glutaminyl-Histidyl-Histidine; Glutaminyl-Histidyl-Lysine; Glutaminyl-Lysyl-Lysine; Glutaminyl-Lysyl-Tryptophan; Glutaminyl-Prolyl-Glutamate; Glutaminyl-Tryptophanyl-Glutamate; Glutaminyl-Tyrosyl-Leucine; Beta Glucan-Taurocholic Acid Complex; Beta Glucan-Taurodeoxycholic Acid Complex; 5-L-Glutamyl-L-Alanine; Glutaminyl-Arginyl-Leucine; Glutaminyl-Asparaginyl-Leucine; Gamma-L-Glutamyl-L-Cysteine; Glutamyl-Glutamate; Glutamyl-Isoleucyl-Lysine; Glutamyl-Leucine; Glutamyl-Methionine; Glutamyl-Methioninyl-Histidine; D-Glucosyl-N-Acylsphingosine; Glutaconate; Glutamyl-Threonine; Glutamyl-Threonyl-Lysine; Glutamyl-Tryptophanyl-Alanine; Glyoxylate; D-Glyceraldehyde; Glycine Betaine; Glycerol; D-Glycerate; (S)-Glycerate; Glycerol 2-Phosphate; Glycerol 3-Phosphate; Glycolate; Glycyl-Glycine; Glycogen, Structure 2 (Glycogenin-1,6-{7[1,4-Glc], 4[1,4-Glc]}); Glycogen, Structure 4 (Glycogenin-1,6-{2[1,4-Glc], [1,4-Glc]}); Glycogen, Structure 5 (Glycogenin-2[1,4-Glc]); Glycyl-Histidyl-Asparagine; Glycyl-Histidyl-Lysine; Glycylleucine; Glycyl-Lysyl-Cysteine; Glycyl-Lysyl-Phenylalanine; Glycyl-Phenylalanine; Glycylproline; Glycylsarcosine; Glycyl-Tyrosyl-Lysine; Glycyl-Valyl-Histidine; Gliclazide; Alpha-N-Acetylneuraminosyl-(2->3)-Beta-D-Galactosyl-(1->4)-Beta-D-Glucosylceramide; Guanosine-5'-Monophosphate; GlcNac-Alpha-1,4-Core 1; GlcNac-Alpha-1,4-Core 2; Gp1C; Gp1C Alpha; Glycophosphatidylinositol (Gpi) Signal Sequence (C-Terminal Peptide); Gq1B; Gq1Balpha; Guanosine; Gt1A; glucuronide-thiomethyl-acetaminophen conjugate; Glutathione Disulfide (Oxidized Glutathione); Reduced Glutathione; Guanosine-5'-Triphosphate; Guanine; Guanidinoacetic Acid; Glycoursodeoxycholic acid 3-sulfate.